A KEGG organism pathway
Organism: Chryseobacterium sp. 6424 (Prokaryotes > Bacteria > Bacteroidota > Chryseobacterium)
The steps and any description are KEGG's general ones. This genome's genes are matched to them by orthology.

Reactions
Acetyl-CoA => Malonyl-CoA. ATP + Acetyl-CoA + HCO3- <=> ADP + Orthophosphate + Malonyl-CoA (R00742, EC 6.4.1.2). Catalysed by acetyl-CoA carboxylase, biotin carboxylase subunit: accC (CO230_09615); acetyl-CoA carboxylase carboxyl transferase subunit alpha: CO230_09565; acetyl-CoA carboxylase carboxyl transferase subunit beta: accD (CO230_11600); acetyl-CoA carboxylase biotin carboxyl carrier protein: accB (CO230_09620).
(S)-Methylmalonyl-CoA => (R)-Methylmalonyl-CoA. (R)-Methylmalonyl-CoA <=> (S)-Methylmalonyl-CoA (R02765, EC 5.1.99.1). Catalysed by methylmalonyl-CoA/ethylmalonyl-CoA epimerase: mce (CO230_08360).
(R)-Methylmalonyl-CoA <=> Succinyl-CoA (R00833, EC 5.4.99.2). Catalysed by methylmalonyl-CoA mutase: CO230_06950.
Succinate <=> Fumarate. Quinone + Succinate <=> Hydroquinone + Fumarate (R02164, EC 1.3.5.1). Catalysed by succinate dehydrogenase flavoprotein subunit: sdhA (CO230_02125); succinate dehydrogenase iron-sulfur subunit: CO230_02135; succinate dehydrogenase cytochrome b subunit: CO230_02120.
Acetoacetyl-CoA => Acetyl-CoA. 2 Acetyl-CoA <=> CoA + Acetoacetyl-CoA (R00238, EC 2.3.1.9). Catalysed by acetyl-CoA C-acetyltransferase: CO230_06905.
Phosphoenolpyruvate => Oxaloacetate. Orthophosphate + Oxaloacetate <=> H2O + Phosphoenolpyruvate + CO2 (R00345, EC 4.1.1.31). Catalysed by phosphoenolpyruvate carboxylase: CO230_03740.
Oxaloacetate => (S)-Malate. (S)-Malate + NAD+ <=> Oxaloacetate + NADH + H+ (R00342, EC 1.1.1.37). Catalysed by malate dehydrogenase: CO230_09340.
Succinate => Succinyl-CoA. ATP + Succinate + CoA <=> ADP + Orthophosphate + Succinyl-CoA (R00405, EC 6.2.1.5). Catalysed by succinyl-CoA synthetase alpha subunit: CO230_02405; succinyl-CoA synthetase beta subunit: CO230_10520.
2-Oxoglutarate => Isocitrate. Isocitrate + NADP+ <=> 2-Oxoglutarate + CO2 + NADPH + H+ (R00267, EC 1.1.1.42). Catalysed by isocitrate dehydrogenase: CO230_06880.
Isocitrate => cis-Aconitate. Isocitrate <=> cis-Aconitate + H2O (R01900, EC 4.2.1.3). Catalysed by aconitate hydratase: CO230_00755.
cis-Aconitate => Citrate. Citrate <=> cis-Aconitate + H2O (R01325, EC 4.2.1.3). Catalysed by aconitate hydratase: CO230_00755.
10-Formyltetrahydrofolate => 5,10-Methenyltetrahydrofolate. 5,10-Methenyltetrahydrofolate + H2O <=> 10-Formyltetrahydrofolate + H+ (R01655, EC 3.5.4.9). Catalysed by methylenetetrahydrofolate dehydrogenase (NADP+) / methenyltetrahydrofolate cyclohydrolase: CO230_00585.
5,10-Methenyltetrahydrofolate => 5,10-Methylenetetrahydrofolate. 5,10-Methylenetetrahydrofolate + NADP+ <=> 5,10-Methenyltetrahydrofolate + NADPH (R01220, EC 1.5.1.5). Catalysed by methylenetetrahydrofolate dehydrogenase (NADP+) / methenyltetrahydrofolate cyclohydrolase: CO230_00585.
5,10-Methylenetetrahydrofolate => 5-Methyltetrahydrofolate. 5-Methyltetrahydrofolate + NAD+ <=> 5,10-Methylenetetrahydrofolate + NADH + H+ (R07168, EC 1.5.1.54). Catalysed by methylenetetrahydrofolate reductase (NADH): metF (CO230_01800).

The pathway described above: Carbon fixation pathways in prokaryotes - Chryseobacterium sp. 6424
KEGG pathway chrz00720
Class: Metabolism > Energy metabolism
